Amino sugar and nucleotide sugar metabolism in Bifidobacterium longum (strain DJO10A)
Subsystem of Path2Models BMID000000140948, a genome-scale metabolic model of Bifidobacterium longum (strain DJO10A). It holds 24 reactions and 45 genes.
The model assigns no subsystems; reactions are grouped by the KEGG pathway of their KEGG reaction, so a group may be only a fragment of its pathway. Arrows are two-way because the pipeline did not curate directions.

- UDP-D-glucose(2-) <=> UDP-alpha-D-galactose in the intracellular. UDP-glucose 4-epimerase (EC 5.1.3.2), encoded by BLD_1768 or BLD_1836 or MetaCyc_GJB4_1831_MONOMER or MetaCyc_GJB4_1901_MONOMER. KEGG R00291.
- alpha-D-galactose 1-phosphate(2-) + UDP-D-glucose(2-) <=> alpha-D-glucose 1-phosphate(2-) + UDP-alpha-D-galactose in the intracellular. UDP-glucose:alpha-D-galactose-1-phosphate uridylyltransferase (EC 2.7.7.12), encoded by BLD_0974 or BLD_1767 or MetaCyc_GJB4_1004_MONOMER or MetaCyc_GJB4_1830_MONOMER. KEGG R00955.
- alpha-D-glucose 6-phosphate(2-) <=> alpha-D-glucose 1-phosphate(2-) in the intracellular. alpha-D-Glucose 1-phosphate 1,6-phosphomutase (EC 5.4.2.10, 5.4.2.2, 5.4.2.5, 5.4.2.6, 5.4.2.8), encoded by BLD_1755 or MetaCyc_GJB4_1817_MONOMER. KEGG R00959.
- H(+) + diphosphate(3-) + UDP-D-glucose(2-) <=> H(+) + UTP (3-) + alpha-D-glucose 1-phosphate(2-) in the intracellular. UTP:alpha-D-glucose-1-phosphate uridylyltransferase (EC 2.7.7.9), encoded by BLD_0464 or MetaCyc_GJB4_483_MONOMER. KEGG R00289.
- H(+) + ATP + alpha-D-glucose 1-phosphate(2-) <=> diphosphate(3-) + ADP-D-glucose in the intracellular. ATP:alpha-D-glucose-1-phosphate adenylyltransferase (EC 2.7.7.27), encoded by BLD_0600 or MetaCyc_GJB4_620_MONOMER. KEGG R00948.
- H(+) + diphosphate(3-) + UDP-N-acetyl-alpha-D-glucosamine(2-) <=> H(+) + UTP (3-) + N-acetyl-alpha-D-glucosamine 1-phosphate(2-) in the intracellular. UTP:N-acetyl-alpha-D-glucosamine-1-phosphate uridylyltransferase (EC 2.7.7.23), encoded by BLD_0718 or MetaCyc_GJB4_741_MONOMER. KEGG R00416.
- H(+) + CoA + N-acetyl-alpha-D-glucosamine 1-phosphate(2-) <=> acetyl-CoA(4-) + alpha-D-glucosamine 1-phosphate(1-) in the intracellular. Acetyl-CoA:D-glucosamine-1-phosphate N-acetyltransferase (EC 2.3.1.157), encoded by BLD_0718 or MetaCyc_GJB4_741_MONOMER. KEGG R05332.
- H(+) + CoA + N-acetyl-D-glucosamine 6-phosphate <=> acetyl-CoA(4-) + 2-ammonio-2-deoxy-D-glucopyranose 6-phosphate(1-) in the intracellular. acetyl-CoA:D-glucosamine-6-phosphate N-acetyltransferase (EC 2.3.1.4), encoded by BLD_0210. KEGG R02058.
- L-glutamine zwitterion + beta-D-fructofuranose 6-phosphate(2-) <=> 2-ammonio-2-deoxy-D-glucopyranose 6-phosphate(1-) + L-glutamate in the intracellular. L-glutamine:D-fructose-6-phosphate isomerase (deaminating) (EC 2.6.1.16), encoded by BLD_0933 or BLD_0209 or BLD_1499 or MetaCyc_GJB4_963_MONOMER. KEGG R00768.
- H2O + 2-ammonio-2-deoxy-D-glucopyranose 6-phosphate(1-) <=> NH4(+) + beta-D-fructofuranose 6-phosphate(2-) in the intracellular. D-glucosamine-6-phosphate aminohydrolase (ketol isomerizing) (EC 3.5.99.6), encoded by BLD_0209 or BLD_1499 or BLD_0933 or MetaCyc_GJB4_218_MONOMER or MetaCyc_GJB4_219_MONOMER or MetaCyc_GJB4_1283_MONOMER. KEGG R00765.
- beta-D-fructofuranose 6-phosphate(2-) <=> alpha-D-glucose 6-phosphate(2-) in the intracellular. alpha-D-Glucose 6-phosphate ketol-isomerase (EC 5.3.1.9), encoded by BLD_1025 or MetaCyc_GJB4_1055_MONOMER. KEGG R02740.
- H(+) + alpha-D-glucose 6-phosphate(2-) + ADP <=> ATP + alpha-D-glucose in the intracellular. ATP:alpha-D-glucose 6-phosphotransferase (EC 2.7.1.1, 2.7.1.2), encoded by BLD_1856 or BLD_0060. KEGG R01786.
- an oligophosphate + alpha-D-glucose <=> an oligophosphate + alpha-D-glucose 6-phosphate(2-) in the intracellular. Polyphosphate:D-glucose 6-phosphotransferase (EC 2.7.1.63), encoded by BLD_0060 or BLD_1856. KEGG R02189.
- H(+) + ADP + beta-D-fructofuranose 6-phosphate(2-) <=> beta-D-fructofuranose + ATP in the intracellular. ATP:D-fructose 6-phosphotransferase (EC 2.7.1.1, 2.7.1.4), encoded by BLD_0205. KEGG R00760, R00867.
- H2O + N-acetyl-D-glucosamine 6-phosphate <=> acetate + 2-ammonio-2-deoxy-D-glucopyranose 6-phosphate(1-) in the intracellular. N-Acetyl-D-glucosamine-6-phosphate amidohydrolase (EC 3.5.1.25), encoded by BLD_0210 or MetaCyc_GJB4_219_MONOMER. KEGG R02059.
- alpha-D-glucosamine 1-phosphate(1-) <=> 2-ammonio-2-deoxy-D-glucopyranose 6-phosphate(1-) in the intracellular. D-Glucosamine 1-phosphate 1,6-phosphomutase (EC 5.4.2.10, 5.4.2.2), encoded by BLD_0945 or MetaCyc_GJB4_975_MONOMER. KEGG R02060.
- H(+) + diphosphate(3-) + UDP-alpha-D-galactose <=> H(+) + UTP (3-) + alpha-D-galactose 1-phosphate(2-) in the intracellular. UTP:alpha-D-galactose-1-phosphate uridylyltransferase (EC 2.7.7.10), encoded by BLD_0974 or BLD_1767 or MetaCyc_GJB4_483_MONOMER or MetaCyc_GJB4_1004_MONOMER or MetaCyc_GJB4_1830_MONOMER. KEGG R00502.
- H(+) + alpha-D-galactose 1-phosphate(2-) + ADP <=> ATP + D-galactopyranose in the intracellular. ATP:D-galactose 1-phosphotransferase (EC 2.7.1.6), encoded by BLD_0973. KEGG R01092.
- UDP-N-acetyl-alpha-D-glucosamine(2-) + phosphoenolpyruvate <=> UDP-N-acetyl-3-O-(1-carboxylatovinyl)-alpha-D-glucosamine + phosphate in the intracellular. Phosphoenolpyruvate:UDP-N-acetyl-D-glucosamine 1-carboxyvinyl-transferase (EC 2.5.1.7), encoded by BLD_1600 or MetaCyc_GJB4_1653_MONOMER. KEGG R00660.
- H(+) + NADH(2-) + UDP-N-acetyl-3-O-(1-carboxylatovinyl)-alpha-D-glucosamine <=> UDP-N-acetyl-alpha-D-muramate + NAD(+) in the intracellular. UDP-N-acetylmuramate:NADP+ oxidoreductase (EC 1.1.1.158), encoded by BLD_1681 or BLD_1682. KEGG R03191.
- H(+) + UDP-N-acetyl-3-O-(1-carboxylatovinyl)-alpha-D-glucosamine + NADPH <=> NADP(+) + UDP-N-acetyl-alpha-D-muramate in the intracellular. UDP-N-acetylmuramate:NADP+ oxidoreductase (EC 1.1.1.158), encoded by BLD_1681 or BLD_1682 or MetaCyc_GJB4_1742_MONOMER or MetaCyc_GJB4_1743_MONOMER. KEGG R03192.
- N,N'-diacetylchitobiose + H2O <=> 2 N-acetyl-D-glucosamine in the intracellular. chitobiose N-acetylglucosaminohydrolase (EC 3.2.1.52), encoded by BLD_0781 or MetaCyc_GJB4_71_MONOMER. KEGG R00022, R06141.
- H2O + 1,4-beta-D-Xylan <=> D-xylose + 1,4-beta-D-Xylan in the intracellular. D-xylose xylohydrolase (EC 3.2.1.37), encoded by BLD_1878. KEGG R01433, R06203.
- H2O + Arabinan <=> L-arabinopyranose + Arabinan in the intracellular. alpha-L-arabinan arabinofuranohydrolase (EC 3.2.1.55), encoded by BLD_0924 or BLD_1339 or BLD_1660 or BLD_1739. KEGG R01762.

Genes: BLD_1025, MetaCyc_GJB4_1055_MONOMER, BLD_1755, MetaCyc_GJB4_1817_MONOMER, BLD_1856, BLD_0060, BLD_0464, MetaCyc_GJB4_483_MONOMER, BLD_0205, BLD_1768, BLD_1836, MetaCyc_GJB4_1831_MONOMER, MetaCyc_GJB4_1901_MONOMER, BLD_0974, BLD_1767, MetaCyc_GJB4_1004_MONOMER, MetaCyc_GJB4_1830_MONOMER, BLD_0973, BLD_0933, BLD_0209, BLD_1499, MetaCyc_GJB4_963_MONOMER, BLD_1878, BLD_0600, MetaCyc_GJB4_620_MONOMER, BLD_0718, MetaCyc_GJB4_741_MONOMER, MetaCyc_GJB4_218_MONOMER, MetaCyc_GJB4_219_MONOMER, MetaCyc_GJB4_1283_MONOMER, BLD_0210, BLD_0945, MetaCyc_GJB4_975_MONOMER, BLD_1600, MetaCyc_GJB4_1653_MONOMER, BLD_1681, BLD_1682, MetaCyc_GJB4_1742_MONOMER, MetaCyc_GJB4_1743_MONOMER, BLD_0781, MetaCyc_GJB4_71_MONOMER, BLD_0924, BLD_1339, BLD_1660, BLD_1739